Cell Envelope Biosynthesis, Cellulose Metabolism in an organism or community that the file does not name
Subsystem of SRR9219963.asm1 (Gibbons-Lab/2021_microbiome_course_data), a genome-scale metabolic model of an organism or community that the file does not name. It holds 3 reactions and 1 gene.
The model file names no subsystems; reactions are grouped by the subsystem or pathway that their identifiers have in BiGG, VMH, KEGG or MetaCyc, so a group may be only a fragment of its pathway.

1. Cellulose synthase  UDP forming (CELLS)
   H2O [cytosol] + 4 UDPglucose [cytosol] → Cellulose (n=4 repeating units) [periplasm] + 4 H+ [cytosol] + 4 UDP [cytosol]

2. Endo 1 4 D glucanase cellolose (CELASEpp)
   Cellulose (n=4 repeating units) + H2O → 2 Cellobiose  (periplasm)

3. Beta glucosidase  periplasmic (BGLApp)
   Cellobiose + H2O → 2 D-Glucose  (periplasm)
   Genes: k141_45_7